1807500.0 (lanl/friendlyNets): Tryptophan metabolism
Organism: Branchiibius sp. NY16-3462-2
8 reactions and 4 genes.
The model file names no subsystems; reactions are grouped by the subsystem or pathway that their identifiers have in BiGG, VMH, KEGG or MetaCyc, so a group may be only a fragment of its pathway.

reaction | equation | compartment | EC | gene rule | PMID
rxn03360_c0: 5-Hydroxykynurenamine decarboxy-lyase | 5-Hydroxykynurenamine + CO2 <=> 5-Hydroxykynurenine + H+ | cytosol | 4.1.1.28 | KYH44824.1 | -
rxn01930_c0: 3-Hydroxy-L-kynurenine hydrolase | 3-Hydroxy-L-kynurenine + H2O => L-Alanine + 3-Hydroxyanthranilate + H+ | cytosol | 3.7.1.3 | KYH46012.1 | -
rxn00728_c0: L-Kynurenine hydrolase | L-Kynurenine + H2O <=> L-Alanine + H+ + Anthranilate | cytosol | 3.7.1.3 | KYH46012.1 | -
rxn00484_c0: L-Tryptophan decarboxy-lyase | L-Tryptophan + H+ => Tryptamine + CO2 | cytosol | 4.1.1.105, 4.1.1.28 | KYH44824.1 | -
rxn01948_c0: 5-Hydroxy-L-tryptophan decarboxy-lyase | 5-Hydroxy-L-tryptophan + H+ => Serotonin + CO2 | cytosol | 4.1.1.28 | KYH44824.1 | -
rxn02222_c0: Indole-3-acetamide amidohydrolase | Indole-3-acetamide + H2O => Indoleacetate + NH3 | cytosol | 3.5.1.4 | KYH45934.1 | -
rxn00478_c0: L-tryptophan:oxygen 2,3-oxidoreductase (decyclizing) | O2 + L-Tryptophan => N-Formylkynurenine | cytosol | 1.13.11.11, 1.13.11.52 | KYH44957.1 | -
rxn02989_c0: rxn02989 | 2-Amino-3-carboxymuconate semialdehyde => H2O + Quinolinate | cytosol | - | - | -